KBase model GCF_000193395.1: Cysteine and methionine metabolism
Organism: Prevotella denticola F0289
11 reactions and 7 genes.
The model file names no subsystems; reactions are grouped by the subsystem or pathway that their identifiers have in BiGG, VMH, KEGG or MetaCyc, so a group may be only a fragment of its pathway.

1. acetyl-CoA:L-serine O-acetyltransferase, EC 2.3.1.30
   Acetyl-CoA + L-Serine => CoA + O-Acetyl-L-serine  (cytosol)
   Genes: HMPREF9137_RS05755

2. O3-acetyl-L-serine:hydrogen-sulfide 2-amino-2-carboxyethyltransferase, EC 2.5.1.47, 2.5.1.65
   H2S + O-Acetyl-L-serine => Acetate + L-Cysteine  (cytosol)
   Genes: HMPREF9137_RS01095

3. Methylthioadenosine methylthioribohydrolase, EC 3.2.2.16, 3.2.2.9
   H2O + 5-Methylthioadenosine <=> Adenine + 5-Methylthio-D-ribose  (cytosol)
   Genes: HMPREF9137_RS09565

4. S-Adenosyl-L-homocysteine homocysteinylribohydrolase, EC 3.2.2.9
   H2O + S-Adenosyl-homocysteine <=> Adenine + S-Ribosylhomocysteine  (cytosol)
   Genes: HMPREF9137_RS09565

5. O-acetyl-L-homoserine:hydrogen sulfide S-(3-amino-3-carboxypropyl)transferase, EC 2.5.1.49, 4.2.99.10
   H2S + O-Acetyl-L-homoserine => Acetate + Homocysteine  (cytosol)
   Genes: HMPREF9137_RS01090

6. 5-Methyltetrahydrofolate:L-homocysteine S-methyltransferase, EC 2.1.1.13
   Homocysteine + 5-Methyltetrahydrofolate => L-Methionine + Tetrahydrofolate  (cytosol)

7. ATP:L-methionine S-adenosyltransferase, EC 2.5.1.6
   H2O + ATP + L-Methionine => Phosphate + PPi + S-Adenosyl-L-methionine + H+  (cytosol)
   Genes: HMPREF9137_RS02015

8. L-methionine:oxidized-thioredoxin S-oxidoreductase, EC 1.8.4.13, 1.8.4.14
   H2O + L-Methionine + trdox <=> L-Methionine S-oxide + trdrd  (cytosol)
   Genes: HMPREF9137_RS05645

9. O-acetyl-L-homoserine acetate-lyase (L-homocysteine forming)
   H2S2O3 + O-Acetyl-L-homoserine + trdrd => Acetate + H+ + Sulfite + Homocysteine + trdox  (cytosol)
   Genes: HMPREF9137_RS01090

10. Succinyl-CoA:L-homoserine O-succinyltransferase, EC 2.3.1.46
   Succinyl-CoA + L-Homoserine => CoA + O-Succinyl-L-homoserine  (cytosol)
   Genes: HMPREF9137_RS07015

11. O4-succinyl-L-homoserine:hydrogen sulfide S-(3-amino-3-carboxypropyl)transferase, EC 2.5.1.-, 2.5.1.48
   H2S + O-Succinyl-L-homoserine => Succinate + Homocysteine  (cytosol)
   Genes: HMPREF9137_RS01090